One subsystem of iRS605_fixed (opencobra/m_model_collection), a genome-scale metabolic model of an organism or community that the file does not name: 3 reactions.
The model file names no subsystems; reactions are grouped by the subsystem or pathway that their identifiers have in BiGG, VMH, KEGG or MetaCyc, so a group may be only a fragment of its pathway.

reaction | equation | compartment | EC | gene rule | PMID
galactose-1-phosphate uridylyltransferase | alpha-D-Galactose 1-phosphate + UTP + H+ <-> UDPgalactose + Diphosphate | cytosol | 2.7.7.10, 2.7.7.64 | - | -
UTP-glucose-1-phosphate uridylyltransferase | D-Glucose 1-phosphate + UTP + H+ <-> UDPglucose + Diphosphate | cytosol | - | - | -
sucrose hydrolyzing enzyme, extracellular | Sucrose + H2O -> D-Fructose + D-Glucose | extracellular space | 2.4.1.10, 2.4.1.4, 2.4.1.9 | - | -

Subsystem: Galactose metabolism